Thiamine metabolism in an organism or community that the file does not name
Subsystem of Model Exported from COBRA Toolbox (ashi198/GSMM_internship), a genome-scale metabolic model of an organism or community that the file does not name. It holds 18 reactions and 18 genes.
The model file names no subsystems; reactions are grouped by the subsystem or pathway that their identifiers have in BiGG, VMH, KEGG or MetaCyc, so a group may be only a fragment of its pathway.

- S-Adenosyl-L-methionine + Aminoimidazole ribotide ⇌ Formate + L-Methionine + CO + 4-Amino-2-methyl-5-(phosphooxymethyl)pyrimidine + 5'-Deoxyadenosine in the unknownCompartment1. 5-amino-1-(5-phospho-D-ribosyl)imidazole formate-lyase (decarboxylating, 4-amino-2-methyl-5-phosphomethylpyrimidine-forming), encoded by COBRAProtein732. Included by getKEGGModelForOrganism (using HMMs)
- S-Adenosyl-L-methionine + Reduced acceptor + L-Tyrosine ⇌ Acceptor + L-Methionine + 4-Cresol + 5'-Deoxyadenosine + Iminoglycine in the unknownCompartment1. L-tyrosine 4-methylphenol-lyase (2-iminoacetate-forming), encoded by COBRAProtein736. Included by getKEGGModelForOrganism (using HMMs)
- Reduced acceptor + [Enzyme]-S-sulfanylcysteine + Adenylyl-[sulfur-carrier protein] ⇌ AMP + Acceptor + [Enzyme]-cysteine + Thiocarboxy-[sulfur-carrier protein] in the unknownCompartment1. [enzyme]-S-sulfanyl-L-cysteine:adenylyl-[sulfur-carrier protein] sulfurtransferase, encoded by COBRAProtein357 or COBRAProtein733 or COBRAProtein734 or COBRAProtein737. Included by getKEGGModelForOrganism (using HMMs)
- L-Cysteine + [Enzyme]-cysteine ⇌ L-Alanine + [Enzyme]-S-sulfanylcysteine in the unknownCompartment1. L-cysteine:[enzyme]-cysteine sulfurtransferase, encoded by COBRAProtein789. Included by getKEGGModelForOrganism (using HMMs)
- 1-Deoxy-D-xylulose 5-phosphate + Iminoglycine + Thiocarboxy-[sulfur-carrier protein] ⇌ 2 H2O + Sulfur-carrier protein + 2-[(2R,5Z)-2-Carboxy-4-methylthiazol-5(2H)-ylidene]ethyl phosphate in the unknownCompartment1. 1-deoxy-D-xylulose 5-phosphate:thiol sulfurtransferase, encoded by COBRAProtein735. Included by getKEGGModelForOrganism (using HMMs)
- ATP + Sulfur-carrier protein ⇌ Diphosphate + Adenylyl-[sulfur-carrier protein] in the unknownCompartment1. ATP:[sulfur-carrier protein] adenylyltransferase, encoded by COBRAProtein733 or COBRAProtein734. Included by getKEGGModelForOrganism (using HMMs)
- 2-[(2R,5Z)-2-Carboxy-4-methylthiazol-5(2H)-ylidene]ethyl phosphate ⇌ 2-(2-Carboxy-4-methylthiazol-5-yl)ethyl phosphate in the unknownCompartment1. 2-(2-carboxy-4-methylthiazol-5-yl)ethyl phosphate isomerase, encoded by COBRAProtein250. Included by getKEGGModelForOrganism (using HMMs)
- 4-Amino-5-hydroxymethyl-2-methylpyrimidine diphosphate + 2-(2-Carboxy-4-methylthiazol-5-yl)ethyl phosphate ⇌ CO2 + Diphosphate + Thiamin monophosphate in the unknownCompartment1. 2-methyl-4-amino-5-hydroxymethylpyrimidine-diphosphate:2-(2-carboxy-4-methylthiazol-5-yl)ethyl phosphate 2-methyl-4-aminopyrimidine-5-methenyltransferase, encoded by COBRAProtein250 or COBRAProtein251 or COBRAProtein304. Included by getKEGGModelForOrganism (using HMMs)
- H2O + Thiamin diphosphate ⇌ Orthophosphate + Thiamin monophosphate in the unknownCompartment1. Thiamin diphosphate phosphohydrolase, encoded by COBRAProtein818. Included by getKEGGModelForOrganism (using HMMs)
- ATP + Thiamin monophosphate ⇌ ADP + Thiamin diphosphate in the unknownCompartment1. ATP:thiamin-phosphate phosphotransferase, encoded by COBRAProtein331. Included by getKEGGModelForOrganism (using HMMs)
- ATP + Thiamine ⇌ ADP + Thiamin monophosphate in the unknownCompartment1. ATP:thiamine phosphotransferase, encoded by COBRAProtein827. Included by getKEGGModelForOrganism (using HMMs)
- H2O + Thiamin monophosphate ⇌ Orthophosphate + Thiamine in the unknownCompartment1. thiamin monophosphate phosphohydrolase, encoded by COBRAProtein370 or COBRAProtein818. Included by getKEGGModelForOrganism (using HMMs)
- H2O + Thiamine ⇌ H+ + 4-Amino-5-hydroxymethyl-2-methylpyrimidine + 5-(2-Hydroxyethyl)-4-methylthiazole in the unknownCompartment1. Thiamin hydrolase, encoded by COBRAProtein765. Included by getKEGGModelForOrganism (using HMMs)
- ATP + 4-Amino-5-hydroxymethyl-2-methylpyrimidine ⇌ ADP + 4-Amino-2-methyl-5-(phosphooxymethyl)pyrimidine in the unknownCompartment1. ATP:4-amino-5-hydroxymethyl-2-methylpyrimidine 5-phosphotransferase, encoded by COBRAProtein251 or COBRAProtein304. Included by getKEGGModelForOrganism (using HMMs)
- ATP + 4-Amino-2-methyl-5-(phosphooxymethyl)pyrimidine ⇌ ADP + 4-Amino-5-hydroxymethyl-2-methylpyrimidine diphosphate in the unknownCompartment1. ATP:4-amino-2-methyl-5-phosphomethylpyrimidine phosphotransferase, encoded by COBRAProtein251 or COBRAProtein304. Included by getKEGGModelForOrganism (using HMMs)
- 4-Methyl-5-(2-phosphooxyethyl)thiazole + 4-Amino-5-hydroxymethyl-2-methylpyrimidine diphosphate ⇌ Diphosphate + Thiamin monophosphate in the unknownCompartment1. 2-methyl-4-amino-5-hydroxymethylpyrimidine-diphosphate:4-methyl-5-(2-phosphoethyl)-thiazole 2-methyl-4-aminopyridine-5-methenyltransferase, encoded by COBRAProtein250 or COBRAProtein251 or COBRAProtein304. Included by getKEGGModelForOrganism (using HMMs)
- ATP + 5-(2-Hydroxyethyl)-4-methylthiazole ⇌ ADP + 4-Methyl-5-(2-phosphooxyethyl)thiazole in the unknownCompartment1. ATP:4-methyl-5-(2-hydroxyethyl)thiazole 2-phosphotransferase, encoded by COBRAProtein309. Included by getKEGGModelForOrganism (using HMMs)
- Pyruvate + D-Glyceraldehyde 3-phosphate ⇌ CO2 + 1-Deoxy-D-xylulose 5-phosphate in the unknownCompartment1. 1-Deoxy-D-xylulose-5-phosphate pyruvate-lyase (carboxylating), encoded by COBRAProtein191. Included by getKEGGModelForOrganism (using HMMs)